One subsystem of Path2Models BMID000000141594, a genome-scale metabolic model of Pelagibacterium halotolerans (strain JCM 15775 / CGMCC 1.7692 / B2): 2 reactions and 3 genes.
The model assigns no subsystems; reactions are grouped by the KEGG pathway of their KEGG reaction, so a group may be only a fragment of its pathway. Arrows are two-way because the pipeline did not curate directions.

1. L-tyrosine:2-oxoglutarate aminotransferase, EC 2.6.1.1, 2.6.1.5, 2.6.1.57, 2.6.1.9
   2-oxoglutarate + L-tyrosine zwitterion <=> 3-(4-hydroxyphenyl)pyruvate + L-glutamate  (intracellular)
   Genes: KKY_2128 or KKY_2953 or KKY_3113
   KEGG R00734

2. L-Tyrosine:oxygen oxidoreductase (deaminating), EC 1.4.3.2
   H(+) + H2O + dioxygen + L-tyrosine zwitterion <=> H(+) + NH4(+) + 3-(4-hydroxyphenyl)pyruvate + hydrogen peroxide  (intracellular)
   Genes: KKY_2128 or KKY_2953 or KKY_3113
   KEGG R00729

Subsystem: Isoquinoline alkaloid biosynthesis